Pyruvate to Cytochrome bd Terminal Oxidase Electron Transfer (SMP0691130)

Organism: Bacillus subtilis
Category: Metabolite Pathway / Metabolic
Propagated by homology from SMP0002099

Summary
The reaction of pyruvate to cytochrome bd terminal oxidase electron transfer starts with 2 pyruvate and 2 water molecules reacting in a pyruvate oxidase resulting in the release of 4 electrons into the inner membrane, and releasing 2 carbon dioxide molecules , 2 acetate and 4 hydrogen ion into the cytosol. 2 ubiquinone,4 hydrogen ion and 4 electron ion react resulting in the release of 2 ubiquinol . The 2 ubiquinol in turn release 4 hydrogen ions into the periplasmic space through a cytochrome bd-I terminal oxidase and releasing 4 electrons through the enzyme. Oxygen and 4 hydrogen ion reacts with the 4 electrons resulting in 2 water molecules.